One subsystem of The Consensus Genome-Scale Metabolic Model of Yeast (hongzhonglu/digital_cell_course), a genome-scale metabolic model of Saccharomyces cerevisiae S288C: 11 reactions and 8 genes.

1. ATP phosphoribosyltransferase, EC 2.4.2.17
   ATP + PRPP -> 5-phosphoribosyl-ATP + diphosphate  (cytoplasm)
   Genes: HIS1

2. phosphoribosyl-ATP pyrophosphatase, EC 1.1.1.23, 3.5.4.19, 3.6.1.31
   5-phosphoribosyl-ATP + H2O -> 1-(5-phosphoribosyl)-5'-AMP + diphosphate + H+  (cytoplasm)
   Genes: HIS4

3. phosphoribosyl-AMP cyclohydrolase, EC 1.1.1.23, 3.5.4.19, 3.6.1.31
   1-(5-phosphoribosyl)-5'-AMP + H2O -> 1-(5-phospho-D-ribosyl)-5-[(5-phospho-D-ribosylamino)methylideneamino]imidazole-4-carboxamide  (cytoplasm)
   Genes: HIS4
   Evidence: PMID 7049842

4. 1-(5-phosphoribosyl)-5-[(5-phosphoribosylamino)methylideneamino)imidazole-4-carboxamide isomerase, EC 5.3.1.16
   1-(5-phospho-D-ribosyl)-5-[(5-phospho-D-ribosylamino)methylideneamino]imidazole-4-carboxamide -> 5-[(5-phospho-1-deoxy-D-ribulos-1-ylamino)methylideneamino]-1-(5-phospho-D-ribosyl)imidazole-4-carboxamide  (cytoplasm)
   Genes: HIS6

5. Imidazole-glycerol-3-phosphate synthase, EC 2.4.2.-, 4.1.3.-
   5-[(5-phospho-1-deoxy-D-ribulos-1-ylamino)methylideneamino]-1-(5-phospho-D-ribosyl)imidazole-4-carboxamide + L-glutamine -> AICAR + D-erythro-1-(imidazol-4-yl)glycerol 3-phosphate + H+ + L-glutamate  (cytoplasm)
   Genes: HIS7

6. imidazoleglycerol-phosphate dehydratase, EC 4.2.1.19
   D-erythro-1-(imidazol-4-yl)glycerol 3-phosphate -> 3-(imidazol-4-yl)-2-oxopropyl dihydrogen phosphate + H2O  (cytoplasm)
   Genes: HIS3

7. histidinol-phosphate transaminase, EC 2.6.1.9
   3-(imidazol-4-yl)-2-oxopropyl dihydrogen phosphate + L-glutamate -> 2-oxoglutarate + L-histidinol phosphate  (cytoplasm)
   Genes: HIS5

8. histidinol-phosphatase, EC 3.1.3.15
   H2O + L-histidinol phosphate -> L-histidinol + phosphate  (cytoplasm)
   Genes: HIS2

9. histidinol dehydrogenase, EC 1.1.1.23, 3.5.4.19, 3.6.1.31
   H2O + L-histidinol + 2 NAD -> 3 H+ + L-histidine + 2 NADH  (cytoplasm)
   Genes: HIS4

10. hnRNP arginine N-methyltransferase, EC 2.1.1.-
   L-histidine + S-adenosyl-L-methionine -> H+ + N(pros)-methyl-L-histidine + S-adenosyl-L-homocysteine  (cytoplasm)
   Genes: HMT1
   Evidence: PMID 8647869
   Note: MetaNetX ID curated (PR #220)

11. raffinose invertase
   H2O + raffinose -> D-fructose + melibiose  (extracellular)
   Evidence: PMID 4967422
   Note: model.S(612,2007) curated (PR #222)

Subsystem: Histidine metabolism